Organism: Homo sapiens

Associated metabolites
TG(18:2(9Z,12Z)/16:1(9Z)/20:2n6) (PMID 2833496, 22578199); TG(18:2(9Z,12Z)/16:1(9Z)/20:3n6) (PMID 2833496, 22578199); TG(18:2(9Z,12Z)/16:1(9Z)/20:4(5Z,8Z,11Z,14Z)) (PMID 2833496, 22578199); TG(18:2(9Z,12Z)/16:1(9Z)/22:2(13Z,16Z)) (PMID 2833496, 22578199); TG(18:2(9Z,12Z)/16:1(9Z)/22:4(7Z,10Z,13Z,16Z)) (PMID 2833496, 22578199); TG(18:2(9Z,12Z)/16:1(9Z)/22:5(4Z,7Z,10Z,13Z,16Z)) (PMID 2833496, 22578199); TG(18:2(9Z,12Z)/16:1(9Z)/18:3(9Z,12Z,15Z)) (PMID 2833496, 22578199); TG(18:2(9Z,12Z)/16:1(9Z)/18:4(6Z,9Z,12Z,15Z)) (PMID 2833496, 22578199); TG(18:2(9Z,12Z)/16:1(9Z)/20:4(8Z,11Z,14Z,17Z)) (PMID 2833496, 22578199); TG(18:2(9Z,12Z)/16:1(9Z)/20:5(5Z,8Z,11Z,14Z,17Z)) (PMID 2833496, 22578199); TG(18:2(9Z,12Z)/16:1(9Z)/22:5(7Z,10Z,13Z,16Z,19Z)) (PMID 2833496, 22578199); TG(18:2(9Z,12Z)/16:1(9Z)/22:6(4Z,7Z,10Z,13Z,16Z,19Z)) (PMID 2833496, 22578199); TG(18:2(9Z,12Z)/16:1(9Z)/O-18:0) (PMID 2833496, 22578199); TG(18:2(9Z,12Z)/18:1(11Z)/18:3(6Z,9Z,12Z)) (PMID 2833496, 22578199); TG(18:2(9Z,12Z)/18:1(11Z)/20:2n6) (PMID 2833496, 22578199); TG(18:2(9Z,12Z)/18:1(11Z)/20:3n6) (PMID 2833496, 22578199); TG(18:2(9Z,12Z)/18:1(11Z)/22:2(13Z,16Z)) (PMID 2833496, 22578199); TG(18:2(9Z,12Z)/18:1(11Z)/22:4(7Z,10Z,13Z,16Z)) (PMID 2833496, 22578199); TG(18:2(9Z,12Z)/18:1(11Z)/22:5(4Z,7Z,10Z,13Z,16Z)) (PMID 2833496, 22578199); TG(18:2(9Z,12Z)/18:1(11Z)/18:3(9Z,12Z,15Z)) (PMID 2833496, 22578199); TG(18:2(9Z,12Z)/18:1(11Z)/18:4(6Z,9Z,12Z,15Z)) (PMID 2833496, 22578199); TG(18:2(9Z,12Z)/18:1(11Z)/20:4(8Z,11Z,14Z,17Z)) (PMID 2833496, 22578199); TG(18:2(9Z,12Z)/18:1(11Z)/20:5(5Z,8Z,11Z,14Z,17Z)) (PMID 2833496, 22578199); TG(18:2(9Z,12Z)/18:1(11Z)/22:5(7Z,10Z,13Z,16Z,19Z)) (PMID 2833496, 22578199); TG(18:2(9Z,12Z)/18:1(11Z)/22:6(4Z,7Z,10Z,13Z,16Z,19Z)) (PMID 2833496, 22578199); TG(18:2(9Z,12Z)/18:1(11Z)/O-18:0) (PMID 2833496, 22578199); TG(18:2(9Z,12Z)/18:1(9Z)/18:2(9Z,12Z)) (PMID 2833496, 22578199); TG(18:2(9Z,12Z)/18:1(9Z)/20:4(5Z,8Z,11Z,14Z)) (PMID 2833496, 22578199); TG(18:2(9Z,12Z)/18:1(9Z)/22:2(13Z,16Z)) (PMID 2833496, 22578199); TG(18:2(9Z,12Z)/18:1(9Z)/22:5(4Z,7Z,10Z,13Z,16Z)) (PMID 2833496, 22578199); TG(18:2(9Z,12Z)/18:1(9Z)/18:4(6Z,9Z,12Z,15Z)) (PMID 2833496, 22578199); TG(18:2(9Z,12Z)/18:1(9Z)/20:4(8Z,11Z,14Z,17Z)) (PMID 2833496, 22578199); TG(18:2(9Z,12Z)/18:1(9Z)/O-18:0) (PMID 2833496, 22578199); TG(18:2(9Z,12Z)/20:1(11Z)/18:2(9Z,12Z)) (PMID 2833496, 22578199); TG(18:2(9Z,12Z)/20:1(11Z)/18:3(6Z,9Z,12Z)) (PMID 2833496, 22578199); TG(18:2(9Z,12Z)/20:1(11Z)/20:2n6) (PMID 2833496, 22578199); TG(18:2(9Z,12Z)/20:1(11Z)/20:3n6) (PMID 2833496, 22578199); TG(18:2(9Z,12Z)/20:1(11Z)/22:2(13Z,16Z)) (PMID 2833496, 22578199); TG(18:2(9Z,12Z)/20:1(11Z)/22:4(7Z,10Z,13Z,16Z)) (PMID 2833496, 22578199); TG(18:2(9Z,12Z)/20:1(11Z)/22:5(4Z,7Z,10Z,13Z,16Z)) (PMID 2833496, 22578199); TG(18:2(9Z,12Z)/20:1(11Z)/18:3(9Z,12Z,15Z)) (PMID 2833496, 22578199); TG(18:2(9Z,12Z)/20:1(11Z)/18:4(6Z,9Z,12Z,15Z)) (PMID 2833496, 22578199); TG(18:2(9Z,12Z)/20:1(11Z)/20:4(8Z,11Z,14Z,17Z)) (PMID 2833496, 22578199); TG(18:2(9Z,12Z)/20:1(11Z)/20:5(5Z,8Z,11Z,14Z,17Z)) (PMID 2833496, 22578199); TG(18:2(9Z,12Z)/20:1(11Z)/22:5(7Z,10Z,13Z,16Z,19Z)) (PMID 2833496, 22578199); TG(18:2(9Z,12Z)/20:1(11Z)/22:6(4Z,7Z,10Z,13Z,16Z,19Z)) (PMID 2833496, 22578199); TG(18:2(9Z,12Z)/20:1(11Z)/O-18:0) (PMID 2833496, 22578199); TG(18:2(9Z,12Z)/20:3(5Z,8Z,11Z)/18:2(9Z,12Z)) (PMID 2833496, 22578199); TG(18:2(9Z,12Z)/20:3(5Z,8Z,11Z)/18:3(6Z,9Z,12Z)) (PMID 2833496, 22578199); TG(18:2(9Z,12Z)/20:3(5Z,8Z,11Z)/20:2n6) (PMID 2833496, 22578199); TG(18:2(9Z,12Z)/20:3(5Z,8Z,11Z)/20:3n6) (PMID 2833496, 22578199); TG(18:2(9Z,12Z)/20:3(5Z,8Z,11Z)/20:4(5Z,8Z,11Z,14Z)) (PMID 2833496, 22578199); TG(18:2(9Z,12Z)/20:3(5Z,8Z,11Z)/22:2(13Z,16Z)) (PMID 2833496, 22578199); TG(18:2(9Z,12Z)/20:3(5Z,8Z,11Z)/22:4(7Z,10Z,13Z,16Z)) (PMID 2833496, 22578199); TG(18:2(9Z,12Z)/20:3(5Z,8Z,11Z)/22:5(4Z,7Z,10Z,13Z,16Z)) (PMID 2833496, 22578199); TG(18:2(9Z,12Z)/20:3(5Z,8Z,11Z)/18:3(9Z,12Z,15Z)) (PMID 2833496, 22578199); TG(18:2(9Z,12Z)/20:3(5Z,8Z,11Z)/18:4(6Z,9Z,12Z,15Z)) (PMID 2833496, 22578199); TG(18:2(9Z,12Z)/20:3(5Z,8Z,11Z)/20:4(8Z,11Z,14Z,17Z)) (PMID 2833496, 22578199); TG(18:2(9Z,12Z)/20:3(5Z,8Z,11Z)/20:5(5Z,8Z,11Z,14Z,17Z)) (PMID 2833496, 22578199); TG(18:2(9Z,12Z)/20:3(5Z,8Z,11Z)/22:5(7Z,10Z,13Z,16Z,19Z)) (PMID 2833496, 22578199); TG(18:2(9Z,12Z)/20:3(5Z,8Z,11Z)/22:6(4Z,7Z,10Z,13Z,16Z,19Z)) (PMID 2833496, 22578199); TG(18:2(9Z,12Z)/20:3(5Z,8Z,11Z)/O-18:0) (PMID 2833496, 22578199); TG(18:2(9Z,12Z)/22:1(13Z)/18:2(9Z,12Z)) (PMID 2833496, 22578199); TG(18:2(9Z,12Z)/22:1(13Z)/18:3(6Z,9Z,12Z)) (PMID 2833496, 22578199); TG(18:2(9Z,12Z)/22:1(13Z)/20:2n6) (PMID 2833496, 22578199); TG(18:2(9Z,12Z)/22:1(13Z)/20:3n6) (PMID 2833496, 22578199); TG(18:2(9Z,12Z)/22:1(13Z)/20:4(5Z,8Z,11Z,14Z)) (PMID 2833496, 22578199); TG(18:2(9Z,12Z)/22:1(13Z)/22:2(13Z,16Z)) (PMID 2833496, 22578199); TG(18:2(9Z,12Z)/22:1(13Z)/22:4(7Z,10Z,13Z,16Z)) (PMID 2833496, 22578199); TG(18:2(9Z,12Z)/22:1(13Z)/22:5(4Z,7Z,10Z,13Z,16Z)) (PMID 2833496, 22578199); TG(18:2(9Z,12Z)/22:1(13Z)/18:3(9Z,12Z,15Z)) (PMID 2833496, 22578199); TG(18:2(9Z,12Z)/22:1(13Z)/18:4(6Z,9Z,12Z,15Z)) (PMID 2833496, 22578199); TG(18:2(9Z,12Z)/22:1(13Z)/20:4(8Z,11Z,14Z,17Z)) (PMID 2833496, 22578199); TG(18:2(9Z,12Z)/22:1(13Z)/20:5(5Z,8Z,11Z,14Z,17Z)) (PMID 2833496, 22578199); TG(18:2(9Z,12Z)/22:1(13Z)/22:5(7Z,10Z,13Z,16Z,19Z)) (PMID 2833496, 22578199); TG(18:2(9Z,12Z)/22:1(13Z)/22:6(4Z,7Z,10Z,13Z,16Z,19Z)) (PMID 2833496, 22578199); TG(18:2(9Z,12Z)/22:1(13Z)/O-18:0) (PMID 2833496, 22578199); TG(18:2(9Z,12Z)/24:1(15Z)/18:2(9Z,12Z)) (PMID 2833496, 22578199); TG(18:2(9Z,12Z)/24:1(15Z)/18:3(6Z,9Z,12Z)) (PMID 2833496, 22578199); TG(18:2(9Z,12Z)/24:1(15Z)/20:2n6) (PMID 2833496, 22578199); TG(18:2(9Z,12Z)/24:1(15Z)/20:3n6) (PMID 2833496, 22578199); TG(18:2(9Z,12Z)/24:1(15Z)/20:4(5Z,8Z,11Z,14Z)) (PMID 2833496, 22578199); TG(18:2(9Z,12Z)/24:1(15Z)/22:2(13Z,16Z)) (PMID 2833496, 22578199); TG(18:2(9Z,12Z)/24:1(15Z)/22:4(7Z,10Z,13Z,16Z)) (PMID 2833496, 22578199); TG(18:2(9Z,12Z)/24:1(15Z)/22:5(4Z,7Z,10Z,13Z,16Z)) (PMID 2833496, 22578199); TG(18:2(9Z,12Z)/24:1(15Z)/18:3(9Z,12Z,15Z)) (PMID 2833496, 22578199); TG(18:2(9Z,12Z)/24:1(15Z)/18:4(6Z,9Z,12Z,15Z)) (PMID 2833496, 22578199); TG(18:2(9Z,12Z)/24:1(15Z)/20:4(8Z,11Z,14Z,17Z)) (PMID 2833496, 22578199); TG(18:2(9Z,12Z)/24:1(15Z)/20:5(5Z,8Z,11Z,14Z,17Z)) (PMID 2833496, 22578199); TG(18:2(9Z,12Z)/24:1(15Z)/22:5(7Z,10Z,13Z,16Z,19Z)) (PMID 2833496, 22578199); TG(18:2(9Z,12Z)/24:1(15Z)/22:6(4Z,7Z,10Z,13Z,16Z,19Z)) (PMID 2833496, 22578199); TG(18:2(9Z,12Z)/24:1(15Z)/O-18:0) (PMID 2833496, 22578199); TG(18:2(9Z,12Z)/18:2(9Z,12Z)/18:2(9Z,12Z)) (PMID 2833496, 22578199); TG(18:2(9Z,12Z)/18:2(9Z,12Z)/22:2(13Z,16Z)) (PMID 2833496, 22578199); TG(18:2(9Z,12Z)/18:2(9Z,12Z)/22:5(4Z,7Z,10Z,13Z,16Z)) (PMID 2833496, 22578199); TG(18:2(9Z,12Z)/18:2(9Z,12Z)/18:4(6Z,9Z,12Z,15Z)) (PMID 2833496, 22578199); TG(18:2(9Z,12Z)/18:2(9Z,12Z)/20:4(8Z,11Z,14Z,17Z)) (PMID 2833496, 22578199); TG(18:2(9Z,12Z)/18:2(9Z,12Z)/O-18:0) (PMID 2833496, 22578199); TG(18:2(9Z,12Z)/18:3(6Z,9Z,12Z)/18:2(9Z,12Z)) (PMID 2833496, 22578199); TG(18:2(9Z,12Z)/18:3(6Z,9Z,12Z)/18:3(6Z,9Z,12Z)) (PMID 2833496, 22578199); TG(18:2(9Z,12Z)/18:3(6Z,9Z,12Z)/20:2n6) (PMID 2833496, 22578199); TG(18:2(9Z,12Z)/18:3(6Z,9Z,12Z)/20:3n6) (PMID 2833496, 22578199); TG(18:2(9Z,12Z)/18:3(6Z,9Z,12Z)/20:4(5Z,8Z,11Z,14Z)) (PMID 2833496, 22578199); TG(18:2(9Z,12Z)/18:3(6Z,9Z,12Z)/22:2(13Z,16Z)) (PMID 2833496, 22578199); TG(18:2(9Z,12Z)/18:3(6Z,9Z,12Z)/22:4(7Z,10Z,13Z,16Z)) (PMID 2833496, 22578199); TG(18:2(9Z,12Z)/18:3(6Z,9Z,12Z)/22:5(4Z,7Z,10Z,13Z,16Z)) (PMID 2833496, 22578199); TG(18:2(9Z,12Z)/18:3(6Z,9Z,12Z)/18:3(9Z,12Z,15Z)) (PMID 2833496, 22578199); TG(18:2(9Z,12Z)/18:3(6Z,9Z,12Z)/18:4(6Z,9Z,12Z,15Z)) (PMID 2833496, 22578199); TG(18:2(9Z,12Z)/18:3(6Z,9Z,12Z)/20:4(8Z,11Z,14Z,17Z)) (PMID 2833496, 22578199); TG(18:2(9Z,12Z)/18:3(6Z,9Z,12Z)/20:5(5Z,8Z,11Z,14Z,17Z)) (PMID 2833496, 22578199); TG(18:2(9Z,12Z)/18:3(6Z,9Z,12Z)/22:5(7Z,10Z,13Z,16Z,19Z)) (PMID 2833496, 22578199); TG(18:2(9Z,12Z)/18:3(6Z,9Z,12Z)/22:6(4Z,7Z,10Z,13Z,16Z,19Z)) (PMID 2833496, 22578199); TG(18:2(9Z,12Z)/18:3(6Z,9Z,12Z)/O-18:0) (PMID 2833496, 22578199); TG(18:2(9Z,12Z)/20:2n6/18:2(9Z,12Z)) (PMID 2833496, 22578199); TG(18:2(9Z,12Z)/20:2n6/18:3(6Z,9Z,12Z)) (PMID 2833496, 22578199); TG(18:2(9Z,12Z)/20:2n6/20:2n6) (PMID 2833496, 22578199); TG(18:2(9Z,12Z)/20:2n6/20:3n6) (PMID 2833496, 22578199); TG(18:2(9Z,12Z)/20:2n6/20:4(5Z,8Z,11Z,14Z)) (PMID 2833496, 22578199); TG(18:2(9Z,12Z)/20:2n6/22:2(13Z,16Z)) (PMID 2833496, 22578199); TG(18:2(9Z,12Z)/20:2n6/22:4(7Z,10Z,13Z,16Z)) (PMID 2833496, 22578199); TG(18:2(9Z,12Z)/20:2n6/22:5(4Z,7Z,10Z,13Z,16Z)) (PMID 2833496, 22578199); TG(18:2(9Z,12Z)/20:2n6/18:3(9Z,12Z,15Z)) (PMID 2833496, 22578199); TG(18:2(9Z,12Z)/20:2n6/18:4(6Z,9Z,12Z,15Z)) (PMID 2833496, 22578199); TG(18:2(9Z,12Z)/20:2n6/20:4(8Z,11Z,14Z,17Z)) (PMID 2833496, 22578199); TG(18:2(9Z,12Z)/20:2n6/20:5(5Z,8Z,11Z,14Z,17Z)) (PMID 2833496, 22578199); TG(18:2(9Z,12Z)/20:2n6/22:5(7Z,10Z,13Z,16Z,19Z)) (PMID 2833496, 22578199); TG(18:2(9Z,12Z)/20:2n6/22:6(4Z,7Z,10Z,13Z,16Z,19Z)) (PMID 2833496, 22578199); TG(18:2(9Z,12Z)/20:2n6/O-18:0) (PMID 2833496, 22578199); TG(18:2(9Z,12Z)/20:3n6/18:2(9Z,12Z)) (PMID 2833496, 22578199); TG(18:2(9Z,12Z)/20:3n6/18:3(6Z,9Z,12Z)) (PMID 2833496, 22578199); TG(18:2(9Z,12Z)/20:3n6/20:2n6) (PMID 2833496, 22578199); TG(18:2(9Z,12Z)/20:3n6/20:3n6) (PMID 2833496, 22578199); TG(18:2(9Z,12Z)/20:3n6/20:4(5Z,8Z,11Z,14Z)) (PMID 2833496, 22578199); TG(18:2(9Z,12Z)/20:3n6/22:2(13Z,16Z)) (PMID 2833496, 22578199); TG(18:2(9Z,12Z)/20:3n6/22:4(7Z,10Z,13Z,16Z)) (PMID 2833496, 22578199); TG(18:2(9Z,12Z)/20:3n6/22:5(4Z,7Z,10Z,13Z,16Z)) (PMID 2833496, 22578199); TG(18:2(9Z,12Z)/20:3n6/18:3(9Z,12Z,15Z)) (PMID 2833496, 22578199); TG(18:2(9Z,12Z)/20:3n6/18:4(6Z,9Z,12Z,15Z)) (PMID 2833496, 22578199); TG(18:2(9Z,12Z)/20:3n6/20:4(8Z,11Z,14Z,17Z)) (PMID 2833496, 22578199); TG(18:2(9Z,12Z)/20:3n6/20:5(5Z,8Z,11Z,14Z,17Z)) (PMID 2833496, 22578199); TG(18:2(9Z,12Z)/20:3n6/22:5(7Z,10Z,13Z,16Z,19Z)) (PMID 2833496, 22578199); TG(18:2(9Z,12Z)/20:3n6/22:6(4Z,7Z,10Z,13Z,16Z,19Z)) (PMID 2833496, 22578199); TG(18:2(9Z,12Z)/20:3n6/O-18:0) (PMID 2833496, 22578199); TG(18:2(9Z,12Z)/20:4(5Z,8Z,11Z,14Z)/18:2(9Z,12Z)) (PMID 2833496, 22578199); TG(18:2(9Z,12Z)/20:4(5Z,8Z,11Z,14Z)/18:3(6Z,9Z,12Z)) (PMID 2833496, 22578199); TG(18:2(9Z,12Z)/20:4(5Z,8Z,11Z,14Z)/20:2n6) (PMID 2833496, 22578199); TG(18:2(9Z,12Z)/20:4(5Z,8Z,11Z,14Z)/20:3n6) (PMID 2833496, 22578199); TG(18:2(9Z,12Z)/20:4(5Z,8Z,11Z,14Z)/22:2(13Z,16Z)) (PMID 2833496, 22578199); TG(18:2(9Z,12Z)/20:4(5Z,8Z,11Z,14Z)/22:4(7Z,10Z,13Z,16Z)) (PMID 2833496, 22578199); TG(18:2(9Z,12Z)/20:4(5Z,8Z,11Z,14Z)/22:5(4Z,7Z,10Z,13Z,16Z)) (PMID 2833496, 22578199); TG(18:2(9Z,12Z)/20:4(5Z,8Z,11Z,14Z)/18:3(9Z,12Z,15Z)) (PMID 2833496, 22578199); TG(18:2(9Z,12Z)/20:4(5Z,8Z,11Z,14Z)/18:4(6Z,9Z,12Z,15Z)) (PMID 2833496, 22578199); TG(18:2(9Z,12Z)/20:4(5Z,8Z,11Z,14Z)/20:4(8Z,11Z,14Z,17Z)) (PMID 2833496, 22578199); TG(18:2(9Z,12Z)/20:4(5Z,8Z,11Z,14Z)/20:5(5Z,8Z,11Z,14Z,17Z)) (PMID 2833496, 22578199); TG(18:2(9Z,12Z)/20:4(5Z,8Z,11Z,14Z)/22:5(7Z,10Z,13Z,16Z,19Z)) (PMID 2833496, 22578199); TG(18:2(9Z,12Z)/20:4(5Z,8Z,11Z,14Z)/22:6(4Z,7Z,10Z,13Z,16Z,19Z)) (PMID 2833496, 22578199); TG(18:2(9Z,12Z)/20:4(5Z,8Z,11Z,14Z)/O-18:0) (PMID 2833496, 22578199); TG(18:2(9Z,12Z)/22:2(13Z,16Z)/18:2(9Z,12Z)) (PMID 2833496, 22578199); TG(18:2(9Z,12Z)/22:2(13Z,16Z)/18:3(6Z,9Z,12Z)) (PMID 2833496, 22578199); TG(18:2(9Z,12Z)/22:2(13Z,16Z)/20:2n6) (PMID 2833496, 22578199); TG(18:2(9Z,12Z)/22:2(13Z,16Z)/20:3n6) (PMID 2833496, 22578199); TG(18:2(9Z,12Z)/22:2(13Z,16Z)/20:4(5Z,8Z,11Z,14Z)) (PMID 2833496, 22578199); TG(18:2(9Z,12Z)/22:2(13Z,16Z)/22:2(13Z,16Z)) (PMID 2833496, 22578199); TG(18:2(9Z,12Z)/22:2(13Z,16Z)/22:4(7Z,10Z,13Z,16Z)) (PMID 2833496, 22578199); TG(18:2(9Z,12Z)/22:2(13Z,16Z)/22:5(4Z,7Z,10Z,13Z,16Z)) (PMID 2833496, 22578199); TG(18:2(9Z,12Z)/22:2(13Z,16Z)/18:3(9Z,12Z,15Z)) (PMID 2833496, 22578199); TG(18:2(9Z,12Z)/22:2(13Z,16Z)/18:4(6Z,9Z,12Z,15Z)) (PMID 2833496, 22578199); TG(18:2(9Z,12Z)/22:2(13Z,16Z)/20:4(8Z,11Z,14Z,17Z)) (PMID 2833496, 22578199); TG(18:2(9Z,12Z)/22:2(13Z,16Z)/20:5(5Z,8Z,11Z,14Z,17Z)) (PMID 2833496, 22578199); TG(18:2(9Z,12Z)/22:2(13Z,16Z)/22:5(7Z,10Z,13Z,16Z,19Z)) (PMID 2833496, 22578199); TG(18:2(9Z,12Z)/22:2(13Z,16Z)/22:6(4Z,7Z,10Z,13Z,16Z,19Z)) (PMID 2833496, 22578199); TG(18:2(9Z,12Z)/22:2(13Z,16Z)/O-18:0) (PMID 2833496, 22578199); TG(18:2(9Z,12Z)/22:4(7Z,10Z,13Z,16Z)/18:2(9Z,12Z)) (PMID 2833496, 22578199); TG(18:2(9Z,12Z)/22:4(7Z,10Z,13Z,16Z)/18:3(6Z,9Z,12Z)) (PMID 2833496, 22578199); TG(18:2(9Z,12Z)/22:4(7Z,10Z,13Z,16Z)/20:2n6) (PMID 2833496, 22578199); TG(18:2(9Z,12Z)/22:4(7Z,10Z,13Z,16Z)/20:3n6) (PMID 2833496, 22578199); TG(18:2(9Z,12Z)/22:4(7Z,10Z,13Z,16Z)/20:4(5Z,8Z,11Z,14Z)) (PMID 2833496, 22578199); TG(18:2(9Z,12Z)/22:4(7Z,10Z,13Z,16Z)/22:2(13Z,16Z)) (PMID 2833496, 22578199); TG(18:2(9Z,12Z)/22:4(7Z,10Z,13Z,16Z)/22:4(7Z,10Z,13Z,16Z)) (PMID 2833496, 22578199); TG(18:2(9Z,12Z)/22:4(7Z,10Z,13Z,16Z)/22:5(4Z,7Z,10Z,13Z,16Z)) (PMID 2833496, 22578199); TG(18:2(9Z,12Z)/22:4(7Z,10Z,13Z,16Z)/18:3(9Z,12Z,15Z)) (PMID 2833496, 22578199); TG(18:2(9Z,12Z)/22:4(7Z,10Z,13Z,16Z)/18:4(6Z,9Z,12Z,15Z)) (PMID 2833496, 22578199); TG(18:2(9Z,12Z)/22:4(7Z,10Z,13Z,16Z)/20:4(8Z,11Z,14Z,17Z)) (PMID 2833496, 22578199); TG(18:2(9Z,12Z)/22:4(7Z,10Z,13Z,16Z)/20:5(5Z,8Z,11Z,14Z,17Z)) (PMID 2833496, 22578199); TG(18:2(9Z,12Z)/22:4(7Z,10Z,13Z,16Z)/22:5(7Z,10Z,13Z,16Z,19Z)) (PMID 2833496, 22578199); TG(18:2(9Z,12Z)/22:4(7Z,10Z,13Z,16Z)/22:6(4Z,7Z,10Z,13Z,16Z,19Z)) (PMID 2833496, 22578199); TG(18:2(9Z,12Z)/22:4(7Z,10Z,13Z,16Z)/O-18:0) (PMID 2833496, 22578199); TG(18:2(9Z,12Z)/22:5(4Z,7Z,10Z,13Z,16Z)/18:2(9Z,12Z)) (PMID 2833496, 22578199); TG(18:2(9Z,12Z)/22:5(4Z,7Z,10Z,13Z,16Z)/18:3(6Z,9Z,12Z)) (PMID 2833496, 22578199); TG(18:2(9Z,12Z)/22:5(4Z,7Z,10Z,13Z,16Z)/20:2n6) (PMID 2833496, 22578199); TG(18:2(9Z,12Z)/22:5(4Z,7Z,10Z,13Z,16Z)/20:3n6) (PMID 2833496, 22578199); TG(18:2(9Z,12Z)/22:5(4Z,7Z,10Z,13Z,16Z)/20:4(5Z,8Z,11Z,14Z)) (PMID 2833496, 22578199); TG(18:2(9Z,12Z)/22:5(4Z,7Z,10Z,13Z,16Z)/22:2(13Z,16Z)) (PMID 2833496, 22578199); TG(18:2(9Z,12Z)/22:5(4Z,7Z,10Z,13Z,16Z)/22:4(7Z,10Z,13Z,16Z)) (PMID 2833496, 22578199); TG(18:2(9Z,12Z)/22:5(4Z,7Z,10Z,13Z,16Z)/22:5(4Z,7Z,10Z,13Z,16Z)) (PMID 2833496, 22578199); TG(18:2(9Z,12Z)/22:5(4Z,7Z,10Z,13Z,16Z)/18:3(9Z,12Z,15Z)) (PMID 2833496, 22578199); TG(18:2(9Z,12Z)/22:5(4Z,7Z,10Z,13Z,16Z)/18:4(6Z,9Z,12Z,15Z)) (PMID 2833496, 22578199); TG(18:2(9Z,12Z)/22:5(4Z,7Z,10Z,13Z,16Z)/20:4(8Z,11Z,14Z,17Z)) (PMID 2833496, 22578199); TG(18:2(9Z,12Z)/22:5(4Z,7Z,10Z,13Z,16Z)/20:5(5Z,8Z,11Z,14Z,17Z)) (PMID 2833496, 22578199); TG(18:2(9Z,12Z)/22:5(4Z,7Z,10Z,13Z,16Z)/22:5(7Z,10Z,13Z,16Z,19Z)) (PMID 2833496, 22578199); TG(18:2(9Z,12Z)/22:5(4Z,7Z,10Z,13Z,16Z)/22:6(4Z,7Z,10Z,13Z,16Z,19Z)) (PMID 2833496, 22578199); TG(18:2(9Z,12Z)/22:5(4Z,7Z,10Z,13Z,16Z)/O-18:0) (PMID 2833496, 22578199); TG(18:2(9Z,12Z)/18:3(9Z,12Z,15Z)/18:2(9Z,12Z)) (PMID 2833496, 22578199); TG(18:2(9Z,12Z)/18:3(9Z,12Z,15Z)/18:3(6Z,9Z,12Z)) (PMID 2833496, 22578199); TG(18:2(9Z,12Z)/18:3(9Z,12Z,15Z)/20:2n6) (PMID 2833496, 22578199); TG(18:2(9Z,12Z)/18:3(9Z,12Z,15Z)/20:3n6) (PMID 2833496, 22578199); TG(18:2(9Z,12Z)/18:3(9Z,12Z,15Z)/20:4(5Z,8Z,11Z,14Z)) (PMID 2833496, 22578199); TG(18:2(9Z,12Z)/18:3(9Z,12Z,15Z)/22:2(13Z,16Z)) (PMID 2833496, 22578199); TG(18:2(9Z,12Z)/18:3(9Z,12Z,15Z)/22:4(7Z,10Z,13Z,16Z)) (PMID 2833496, 22578199); TG(18:2(9Z,12Z)/18:3(9Z,12Z,15Z)/22:5(4Z,7Z,10Z,13Z,16Z)) (PMID 2833496, 22578199); TG(18:2(9Z,12Z)/18:3(9Z,12Z,15Z)/18:3(9Z,12Z,15Z)) (PMID 2833496, 22578199); TG(18:2(9Z,12Z)/18:3(9Z,12Z,15Z)/18:4(6Z,9Z,12Z,15Z)) (PMID 2833496, 22578199); TG(18:2(9Z,12Z)/18:3(9Z,12Z,15Z)/20:4(8Z,11Z,14Z,17Z)) (PMID 2833496, 22578199); TG(18:2(9Z,12Z)/18:3(9Z,12Z,15Z)/20:5(5Z,8Z,11Z,14Z,17Z)) (PMID 2833496, 22578199); TG(18:2(9Z,12Z)/18:3(9Z,12Z,15Z)/22:5(7Z,10Z,13Z,16Z,19Z)) (PMID 2833496, 22578199); TG(18:2(9Z,12Z)/18:3(9Z,12Z,15Z)/22:6(4Z,7Z,10Z,13Z,16Z,19Z)) (PMID 2833496, 22578199); TG(18:2(9Z,12Z)/18:3(9Z,12Z,15Z)/O-18:0) (PMID 2833496, 22578199); TG(18:2(9Z,12Z)/18:4(6Z,9Z,12Z,15Z)/18:2(9Z,12Z)) (PMID 2833496, 22578199); TG(18:2(9Z,12Z)/18:4(6Z,9Z,12Z,15Z)/18:3(6Z,9Z,12Z)) (PMID 2833496, 22578199); TG(18:2(9Z,12Z)/18:4(6Z,9Z,12Z,15Z)/20:2n6) (PMID 2833496, 22578199); TG(18:2(9Z,12Z)/18:4(6Z,9Z,12Z,15Z)/20:3n6) (PMID 2833496, 22578199); TG(18:2(9Z,12Z)/18:4(6Z,9Z,12Z,15Z)/20:4(5Z,8Z,11Z,14Z)) (PMID 2833496, 22578199); TG(18:2(9Z,12Z)/18:4(6Z,9Z,12Z,15Z)/22:2(13Z,16Z)) (PMID 2833496, 22578199); TG(18:2(9Z,12Z)/18:4(6Z,9Z,12Z,15Z)/22:4(7Z,10Z,13Z,16Z)) (PMID 2833496, 22578199); TG(18:2(9Z,12Z)/18:4(6Z,9Z,12Z,15Z)/22:5(4Z,7Z,10Z,13Z,16Z)) (PMID 2833496, 22578199); TG(18:2(9Z,12Z)/18:4(6Z,9Z,12Z,15Z)/18:3(9Z,12Z,15Z)) (PMID 2833496, 22578199); TG(18:2(9Z,12Z)/18:4(6Z,9Z,12Z,15Z)/18:4(6Z,9Z,12Z,15Z)) (PMID 2833496, 22578199); TG(18:2(9Z,12Z)/18:4(6Z,9Z,12Z,15Z)/20:4(8Z,11Z,14Z,17Z)) (PMID 2833496, 22578199); TG(18:2(9Z,12Z)/18:4(6Z,9Z,12Z,15Z)/20:5(5Z,8Z,11Z,14Z,17Z)) (PMID 2833496, 22578199); TG(18:2(9Z,12Z)/18:4(6Z,9Z,12Z,15Z)/22:5(7Z,10Z,13Z,16Z,19Z)) (PMID 2833496, 22578199); TG(18:2(9Z,12Z)/18:4(6Z,9Z,12Z,15Z)/22:6(4Z,7Z,10Z,13Z,16Z,19Z)) (PMID 2833496, 22578199); TG(18:2(9Z,12Z)/18:4(6Z,9Z,12Z,15Z)/O-18:0) (PMID 2833496, 22578199); TG(18:2(9Z,12Z)/20:4(8Z,11Z,14Z,17Z)/18:2(9Z,12Z)) (PMID 2833496, 22578199); TG(18:2(9Z,12Z)/20:4(8Z,11Z,14Z,17Z)/18:3(6Z,9Z,12Z)) (PMID 2833496, 22578199); TG(18:2(9Z,12Z)/20:4(8Z,11Z,14Z,17Z)/20:2n6) (PMID 2833496, 22578199); TG(18:2(9Z,12Z)/20:4(8Z,11Z,14Z,17Z)/20:3n6) (PMID 2833496, 22578199); TG(18:2(9Z,12Z)/20:4(8Z,11Z,14Z,17Z)/20:4(5Z,8Z,11Z,14Z)) (PMID 2833496, 22578199); TG(18:2(9Z,12Z)/20:4(8Z,11Z,14Z,17Z)/22:2(13Z,16Z)) (PMID 2833496, 22578199); TG(18:2(9Z,12Z)/20:4(8Z,11Z,14Z,17Z)/22:4(7Z,10Z,13Z,16Z)) (PMID 2833496, 22578199); TG(18:2(9Z,12Z)/20:4(8Z,11Z,14Z,17Z)/22:5(4Z,7Z,10Z,13Z,16Z)) (PMID 2833496, 22578199); TG(18:2(9Z,12Z)/20:4(8Z,11Z,14Z,17Z)/18:3(9Z,12Z,15Z)) (PMID 2833496, 22578199); TG(18:2(9Z,12Z)/20:4(8Z,11Z,14Z,17Z)/18:4(6Z,9Z,12Z,15Z)) (PMID 2833496, 22578199); TG(18:2(9Z,12Z)/20:4(8Z,11Z,14Z,17Z)/20:4(8Z,11Z,14Z,17Z)) (PMID 2833496, 22578199); TG(18:2(9Z,12Z)/20:4(8Z,11Z,14Z,17Z)/20:5(5Z,8Z,11Z,14Z,17Z)) (PMID 2833496, 22578199); TG(18:2(9Z,12Z)/20:4(8Z,11Z,14Z,17Z)/22:5(7Z,10Z,13Z,16Z,19Z)) (PMID 2833496, 22578199); TG(18:2(9Z,12Z)/20:4(8Z,11Z,14Z,17Z)/22:6(4Z,7Z,10Z,13Z,16Z,19Z)) (PMID 2833496, 22578199); TG(18:2(9Z,12Z)/20:4(8Z,11Z,14Z,17Z)/O-18:0) (PMID 2833496, 22578199); TG(18:2(9Z,12Z)/20:5(5Z,8Z,11Z,14Z,17Z)/18:2(9Z,12Z)) (PMID 2833496, 22578199); TG(18:2(9Z,12Z)/20:5(5Z,8Z,11Z,14Z,17Z)/18:3(6Z,9Z,12Z)) (PMID 2833496, 22578199); TG(18:2(9Z,12Z)/20:5(5Z,8Z,11Z,14Z,17Z)/20:2n6) (PMID 2833496, 22578199); TG(18:2(9Z,12Z)/20:5(5Z,8Z,11Z,14Z,17Z)/20:3n6) (PMID 2833496, 22578199); TG(18:2(9Z,12Z)/20:5(5Z,8Z,11Z,14Z,17Z)/20:4(5Z,8Z,11Z,14Z)) (PMID 2833496, 22578199); TG(18:2(9Z,12Z)/20:5(5Z,8Z,11Z,14Z,17Z)/22:2(13Z,16Z)) (PMID 2833496, 22578199); TG(18:2(9Z,12Z)/20:5(5Z,8Z,11Z,14Z,17Z)/22:4(7Z,10Z,13Z,16Z)) (PMID 2833496, 22578199); TG(18:2(9Z,12Z)/20:5(5Z,8Z,11Z,14Z,17Z)/22:5(4Z,7Z,10Z,13Z,16Z)) (PMID 2833496, 22578199); TG(18:2(9Z,12Z)/20:5(5Z,8Z,11Z,14Z,17Z)/18:3(9Z,12Z,15Z)) (PMID 2833496, 22578199); TG(18:2(9Z,12Z)/20:5(5Z,8Z,11Z,14Z,17Z)/18:4(6Z,9Z,12Z,15Z)) (PMID 2833496, 22578199); TG(18:2(9Z,12Z)/20:5(5Z,8Z,11Z,14Z,17Z)/20:4(8Z,11Z,14Z,17Z)) (PMID 2833496, 22578199); TG(18:2(9Z,12Z)/20:5(5Z,8Z,11Z,14Z,17Z)/20:5(5Z,8Z,11Z,14Z,17Z)) (PMID 2833496, 22578199); TG(18:2(9Z,12Z)/20:5(5Z,8Z,11Z,14Z,17Z)/22:5(7Z,10Z,13Z,16Z,19Z)) (PMID 2833496, 22578199); TG(18:2(9Z,12Z)/20:5(5Z,8Z,11Z,14Z,17Z)/22:6(4Z,7Z,10Z,13Z,16Z,19Z)) (PMID 2833496, 22578199); TG(18:2(9Z,12Z)/20:5(5Z,8Z,11Z,14Z,17Z)/O-18:0) (PMID 2833496, 22578199); TG(18:2(9Z,12Z)/22:5(7Z,10Z,13Z,16Z,19Z)/18:2(9Z,12Z)) (PMID 2833496, 22578199); TG(18:2(9Z,12Z)/22:5(7Z,10Z,13Z,16Z,19Z)/18:3(6Z,9Z,12Z)) (PMID 2833496, 22578199); TG(18:2(9Z,12Z)/22:5(7Z,10Z,13Z,16Z,19Z)/20:2n6) (PMID 2833496, 22578199); TG(18:2(9Z,12Z)/22:5(7Z,10Z,13Z,16Z,19Z)/20:3n6) (PMID 2833496, 22578199); TG(18:2(9Z,12Z)/22:5(7Z,10Z,13Z,16Z,19Z)/20:4(5Z,8Z,11Z,14Z)) (PMID 2833496, 22578199); TG(18:2(9Z,12Z)/22:5(7Z,10Z,13Z,16Z,19Z)/22:2(13Z,16Z)) (PMID 2833496, 22578199); TG(18:2(9Z,12Z)/22:5(7Z,10Z,13Z,16Z,19Z)/22:4(7Z,10Z,13Z,16Z)) (PMID 2833496, 22578199); TG(18:2(9Z,12Z)/22:5(7Z,10Z,13Z,16Z,19Z)/22:5(4Z,7Z,10Z,13Z,16Z)) (PMID 2833496, 22578199); TG(18:2(9Z,12Z)/22:5(7Z,10Z,13Z,16Z,19Z)/18:3(9Z,12Z,15Z)) (PMID 2833496, 22578199); TG(18:2(9Z,12Z)/22:5(7Z,10Z,13Z,16Z,19Z)/18:4(6Z,9Z,12Z,15Z)) (PMID 2833496, 22578199); TG(18:2(9Z,12Z)/22:5(7Z,10Z,13Z,16Z,19Z)/20:4(8Z,11Z,14Z,17Z)) (PMID 2833496, 22578199); TG(18:2(9Z,12Z)/22:5(7Z,10Z,13Z,16Z,19Z)/20:5(5Z,8Z,11Z,14Z,17Z)) (PMID 2833496, 22578199); TG(18:2(9Z,12Z)/22:5(7Z,10Z,13Z,16Z,19Z)/22:5(7Z,10Z,13Z,16Z,19Z)) (PMID 2833496, 22578199); TG(18:2(9Z,12Z)/22:5(7Z,10Z,13Z,16Z,19Z)/22:6(4Z,7Z,10Z,13Z,16Z,19Z)) (PMID 2833496, 22578199); TG(18:2(9Z,12Z)/22:5(7Z,10Z,13Z,16Z,19Z)/O-18:0) (PMID 2833496, 22578199); TG(18:2(9Z,12Z)/22:6(4Z,7Z,10Z,13Z,16Z,19Z)/18:2(9Z,12Z)) (PMID 2833496, 22578199); TG(18:2(9Z,12Z)/22:6(4Z,7Z,10Z,13Z,16Z,19Z)/18:3(6Z,9Z,12Z)) (PMID 2833496, 22578199); TG(18:2(9Z,12Z)/22:6(4Z,7Z,10Z,13Z,16Z,19Z)/20:2n6) (PMID 2833496, 22578199)

Protein: Cholesteryl ester transfer protein (gene CETP, UniProt P11597, HMDBP01622, locus 16q21); also called Lipid transfer protein I (part 30 of 41)